Naphthalene degradation in Lactobacillus delbrueckii subsp. bulgaricus
Subsystem of Lactobacillus delbrueckii subsp. bulgaricus strain Vib27 (Tjmoutinho/Lactobacillus), a genome-scale metabolic model of Lactobacillus delbrueckii subsp. bulgaricus. It holds 7 reactions and 5 genes.
The model file names no subsystems; reactions are grouped by the subsystem or pathway that their identifiers have in BiGG, VMH, KEGG or MetaCyc, so a group may be only a fragment of its pathway.

1. rxn04723 (rxn04723_c), EC 1.2.1.-
   H2O + NAD + 3-Methylsalicylaldehyde <=> NADH + 2 H+ + 3-Methylsalicylate  (cytosol)
   Genes: 1585_._10_._peg_._1088

2. (2-naphthyl)methanol:NAD+ oxidoreductase (rxn04736_c), EC 1.1.1.1
   NAD + (2-Naphthyl)methanol <=> NADH + H+ + 2-Naphthaldehyde  (cytosol)
   Genes: 1585_._10_._peg_._1564 or 1585_._10_._peg_._1565 or 1585_._10_._peg_._1566 or 1585_._10_._peg_._1802

3. rxn04737 (rxn04737_c), EC 1.2.1.-
   H2O + NAD + 2-Naphthaldehyde <=> NADH + 2 H+ + 2-Naphthoic acid  (cytosol)
   Genes: 1585_._10_._peg_._1088

4. salicylaldehyde:NAD+ oxidoreductase (rxn02107_c), EC 1.2.1.-, 1.2.1.65
   H2O + NAD + Salicylaldehyde <=> NADH + 2 H+ + SALC  (cytosol)
   Genes: 1585_._10_._peg_._1088

5. 1-hydroxymethylnaphthalene:NAD+ oxidoreductase (rxn04726_c), EC 1.1.1.1
   NAD + 1-Naphthalenemethanol <=> NADH + H+ + 1-Naphthaldehyde  (cytosol)
   Genes: 1585_._10_._peg_._1564 or 1585_._10_._peg_._1565 or 1585_._10_._peg_._1566 or 1585_._10_._peg_._1802

6. rxn04727 (rxn04727_c), EC 1.2.1.-
   H2O + NAD + 1-Naphthaldehyde <=> NADH + 2 H+ + 1-Naphthoic acid  (cytosol)
   Genes: 1585_._10_._peg_._1088

7. rxn04744 (rxn04744_c), EC 1.2.1.-
   H2O + NAD + 4-Hydroxymethylsalicylaldehyde <=> NADH + 2 H+ + 4-Hydroxymethylsalicylate  (cytosol)
   Genes: 1585_._10_._peg_._1088